Glycerophospholipid metabolism in an organism or community that the file does not name (part 2 of 2)
Subsystem of 6D03 (sirno/niche_expansion_data), a genome-scale metabolic model of an organism or community that the file does not name. It holds 208 reactions and 27 genes.
The model file names no subsystems; reactions are grouped by the subsystem or pathway that their identifiers have in BiGG, VMH, KEGG or MetaCyc, so a group may be only a fragment of its pathway.

107. Lysophospholipase L2 (2-acylglycerophosphotidate, n-C18:0), EC 3.1.1.5
   2-octadecanoyl-sn-glycerol 3-phosphate + H2O -> Glycerol 3-phosphate + 2 H+ + Octadecanoate (n-C18:0)  (cytosol)
   Genes: SEED_fig_666_1451_peg_5164

108. Lysophospholipase L2 (2-acylglycerophosphotidate, n-C18:1)
   2-octadec-11-enoyl-sn-glycerol 3-phosphate + H2O -> Glycerol 3-phosphate + 2 H+ + Octadecenoate (n-C18:1)  (cytosol)
   Genes: SEED_fig_666_1451_peg_5164

109. Lysophospholipase L2 (2-acylglycerophosphoethanolamine, n-C12:0)
   2-Acyl-sn-glycero-3-phosphoethanolamine (n-C12:0) + H2O -> Dodecanoate (n-C12:0) + Sn-Glycero-3-phosphoethanolamine + H+  (cytosol)
   Genes: SEED_fig_666_1451_peg_5164

110. Glycerophosphodiester phosphodiesterase (Glycerophosphoethanolamine), EC 3.1.4.46
   Sn-Glycero-3-phosphoethanolamine + H2O -> Ethanolamine + Glycerol 3-phosphate + H+  (cytosol)
   Genes: SEED_fig_666_1451_peg_3395 or SEED_fig_666_1451_peg_3630 or SEED_fig_666_1451_peg_4518 or SEED_fig_666_1451_peg_5466

111. Lysophospholipase L2 (2-acylglycerophosphoethanolamine, n-C14:0)
   2-Acyl-sn-glycero-3-phosphoethanolamine (n-C14:0) + H2O -> Sn-Glycero-3-phosphoethanolamine + H+ + Tetradecanoate (n-C14:0)  (cytosol)
   Genes: SEED_fig_666_1451_peg_5164

112. Lysophospholipase L2 (2-acylglycerophosphoethanolamine, n-C14:1)
   2-Acyl-sn-glycero-3-phosphoethanolamine (n-C14:1) + H2O -> Sn-Glycero-3-phosphoethanolamine + H+ + Tetradecenoate (n-C14:1)  (cytosol)
   Genes: SEED_fig_666_1451_peg_5164

113. Lysophospholipase L2 (2-acylglycerophosphoethanolamine, n-C16:0), EC 3.1.1.5
   2-Acyl-sn-glycero-3-phosphoethanolamine (n-C16:0) + H2O -> Sn-Glycero-3-phosphoethanolamine + H+ + Hexadecanoate (n-C16:0)  (cytosol)
   Genes: SEED_fig_666_1451_peg_5164

114. Lysophospholipase L2 (2-acylglycerophosphoethanolamine, n-C16:1)
   2-Acyl-sn-glycero-3-phosphoethanolamine (n-C16:1) + H2O -> Sn-Glycero-3-phosphoethanolamine + H+ + Hexadecenoate (n-C16:1)  (cytosol)
   Genes: SEED_fig_666_1451_peg_5164

115. Lysophospholipase L2 (2-acylglycerophosphoethanolamine, n-C18:0), EC 3.1.1.5
   2-Acyl-sn-glycero-3-phosphoethanolamine (n-C18:0) + H2O -> Sn-Glycero-3-phosphoethanolamine + H+ + Octadecanoate (n-C18:0)  (cytosol)
   Genes: SEED_fig_666_1451_peg_5164

116. Lysophospholipase L2 (2-acylglycerophosphoethanolamine, n-C18:1)
   2-Acyl-sn-glycero-3-phosphoethanolamine (n-C18:1) + H2O -> Sn-Glycero-3-phosphoethanolamine + H+ + Octadecenoate (n-C18:1)  (cytosol)
   Genes: SEED_fig_666_1451_peg_5164

117. Lysophospholipase L2 (2-acylglycerophosphoglycerol, n-C12:0)
   2-Acyl-sn-glycero-3-phosphoglycerol (n-C12:0) + H2O -> Dodecanoate (n-C12:0) + Glycerophosphoglycerol + H+  (cytosol)
   Genes: SEED_fig_666_1451_peg_5164

118. Glycerophosphodiester phosphodiesterase (Glycerophosphoglycerol), EC 3.1.4.46
   Glycerophosphoglycerol + H2O -> Glycerol + Glycerol 3-phosphate + H+  (cytosol)
   Genes: SEED_fig_666_1451_peg_3395 or SEED_fig_666_1451_peg_5466

119. Lysophospholipase L2 (2-acylglycerophosphoglycerol, n-C14:0)
   2-Acyl-sn-glycero-3-phosphoglycerol (n-C14:0) + H2O -> Glycerophosphoglycerol + H+ + Tetradecanoate (n-C14:0)  (cytosol)
   Genes: SEED_fig_666_1451_peg_5164

120. Lysophospholipase L2 (2-acylglycerophosphoglycerol, n-C14:1)
   2-Acyl-sn-glycero-3-phosphoglycerol (n-C14:1) + H2O -> Glycerophosphoglycerol + H+ + Tetradecenoate (n-C14:1)  (cytosol)
   Genes: SEED_fig_666_1451_peg_5164

121. Lysophospholipase L2 (2-acylglycerophosphoglycerol, n-C16:0)
   2-Acyl-sn-glycero-3-phosphoglycerol (n-C16:0) + H2O -> Glycerophosphoglycerol + H+ + Hexadecanoate (n-C16:0)  (cytosol)
   Genes: SEED_fig_666_1451_peg_5164

122. Lysophospholipase L2 (2-acylglycerophosphoglycerol, n-C16:1)
   2-Acyl-sn-glycero-3-phosphoglycerol (n-C16:1) + H2O -> Glycerophosphoglycerol + H+ + Hexadecenoate (n-C16:1)  (cytosol)
   Genes: SEED_fig_666_1451_peg_5164

123. Lysophospholipase L2 (2-acylglycerophosphoglycerol, n-C18:0)
   2-Acyl-sn-glycero-3-phosphoglycerol (n-C18:0) + H2O -> Glycerophosphoglycerol + H+ + Octadecanoate (n-C18:0)  (cytosol)
   Genes: SEED_fig_666_1451_peg_5164

124. Lysophospholipase L2 (2-acylglycerophosphoglycerol, n-C18:1)
   2-Acyl-sn-glycero-3-phosphoglycerol (n-C18:1) + H2O -> Glycerophosphoglycerol + H+ + Octadecenoate (n-C18:1)  (cytosol)
   Genes: SEED_fig_666_1451_peg_5164

125. Phosphatidylglycerol phosphate phosphatase (periplasm, n-C14:0), EC 3.1.3.27
   H2O + Phosphatidylglycerophosphate (didodecanoyl, n-C12:0) -> Phosphatidylglycerol (didodecanoyl, n-C12:0) + Phosphate  (periplasm)
   Genes: SEED_fig_666_1451_peg_2610

126. Cardiolipin synthase (periplasmic, n-C12:0)
   2 Phosphatidylglycerol (didodecanoyl, n-C12:0) <-> Cardiolipin (tetradodecanoyl, n-C12:0) + Glycerol  (periplasm)
   Genes: SEED_fig_666_1451_peg_4424 or SEED_fig_666_1451_peg_4811

127. Cardiolipin hydrolase (periplasm, n-C12:0)
   Cardiolipin (tetradodecanoyl, n-C12:0) + H2O -> H+ + 1,2-didodecanoyl-sn-glycerol 3-phosphate + Phosphatidylglycerol (didodecanoyl, n-C12:0)  (periplasm)

128. Phospholipase A1 (phosphatidate, n-C12:0) (periplasm), EC 3.1.1.32
   H2O + 1,2-didodecanoyl-sn-glycerol 3-phosphate -> 2-dodecanoyl-sn-glycerol 3-phosphate + Dodecanoate (n-C12:0)  (periplasm)
   Genes: SEED_fig_666_1451_peg_5527

129. Phospholipase A2 (phosphatidate, n-C12:0) (periplasm), EC 3.1.1.4
   H2O + 1,2-didodecanoyl-sn-glycerol 3-phosphate -> 1-dodecanoyl-sn-glycerol 3-phosphate + Dodecanoate (n-C12:0) + H+  (periplasm)
   Genes: SEED_fig_666_1451_peg_5527

130. Lysophospholipase L1 (2-acylglycerophosphotidate, n-C12:0) (periplasm), EC 3.1.1.5
   1-dodecanoyl-sn-glycerol 3-phosphate + H2O -> Dodecanoate (n-C12:0) + Glycerol 3-phosphate + H+  (periplasm)
   Genes: SEED_fig_666_1451_peg_4510

131. Phospholipase A1 (phosphatidylglycerol, n-C12:0) (periplasm)
   H2O + Phosphatidylglycerol (didodecanoyl, n-C12:0) -> 2-Acyl-sn-glycero-3-phosphoglycerol (n-C12:0) + Dodecanoate (n-C12:0) + H+  (periplasm)
   Genes: SEED_fig_666_1451_peg_5527

132. Phospholipase A2 (phosphatidylglycerol, n-C12:0) (periplasm)
   H2O + Phosphatidylglycerol (didodecanoyl, n-C12:0) -> 1-Acyl-sn-glycero-3-phosphoglycerol (n-C12:0) + Dodecanoate (n-C12:0) + H+  (periplasm)
   Genes: SEED_fig_666_1451_peg_5527

133. Lysophospholipase L1 (2-acylglycerophosphoglycerol, n-C12:0) (periplasm)
   1-Acyl-sn-glycero-3-phosphoglycerol (n-C12:0) + H2O -> Dodecanoate (n-C12:0) + Glycerophosphoglycerol + H+  (periplasm)
   Genes: SEED_fig_666_1451_peg_4510

134. Cardiolipin synthase (periplasmic, n-C14:0)
   2 Phosphatidylglycerol (ditetradecanoyl, n-C14:0) <-> Cardiolipin (tetratetradecanoyl, n-C14:0) + Glycerol  (periplasm)
   Genes: SEED_fig_666_1451_peg_4424 or SEED_fig_666_1451_peg_4811

135. Cardiolipin hydrolase (periplasm, n-C14:0)
   Cardiolipin (tetratetradecanoyl, n-C14:0) + H2O -> H+ + 1,2-ditetradecanoyl-sn-glycerol 3-phosphate + Phosphatidylglycerol (ditetradecanoyl, n-C14:0)  (periplasm)

136. Phospholipase A1 (phosphatidate, n-C14:0) (periplasm), EC 3.1.1.32
   H2O + 1,2-ditetradecanoyl-sn-glycerol 3-phosphate -> 2-tetradecanoyl-sn-glycerol 3-phosphate + Tetradecanoate (n-C14:0)  (periplasm)
   Genes: SEED_fig_666_1451_peg_5527

137. Phospholipase A2 (phosphatidate, n-C14:0) (periplasm), EC 3.1.1.4
   H2O + 1,2-ditetradecanoyl-sn-glycerol 3-phosphate -> 1-tetradecanoyl-sn-glycerol 3-phosphate + H+ + Tetradecanoate (n-C14:0)  (periplasm)
   Genes: SEED_fig_666_1451_peg_5527

138. Lysophospholipase L1 (2-acylglycerophosphotidate, n-C14:0) (periplasm), EC 3.1.1.5
   1-tetradecanoyl-sn-glycerol 3-phosphate + H2O -> Glycerol 3-phosphate + H+ + Tetradecanoate (n-C14:0)  (periplasm)
   Genes: SEED_fig_666_1451_peg_4510

139. Phospholipase A1 (phosphatidylglycerol, n-C14:0) (periplasm)
   H2O + Phosphatidylglycerol (ditetradecanoyl, n-C14:0) -> 2-Acyl-sn-glycero-3-phosphoglycerol (n-C14:0) + H+ + Tetradecanoate (n-C14:0)  (periplasm)
   Genes: SEED_fig_666_1451_peg_5527

140. Phospholipase A2 (phosphatidylglycerol, n-C14:0) (periplasm)
   H2O + Phosphatidylglycerol (ditetradecanoyl, n-C14:0) -> 1-Acyl-sn-glycero-3-phosphoglycerol (n-C14:0) + H+ + Tetradecanoate (n-C14:0)  (periplasm)
   Genes: SEED_fig_666_1451_peg_5527

141. Lysophospholipase L1 (2-acylglycerophosphoglycerol, n-C14:0) (periplasm)
   1-Acyl-sn-glycero-3-phosphoglycerol (n-C14:0) + H2O -> Glycerophosphoglycerol + H+ + Tetradecanoate (n-C14:0)  (periplasm)
   Genes: SEED_fig_666_1451_peg_4510

142. Cardiolipin synthase (periplasmic, n-C14:1)
   2 Phosphatidylglycerol (ditetradec-7-enoyl, n-C14:1) <-> Cardiolipin (tetratetradec-7-enoyl, n-C14:1) + Glycerol  (periplasm)
   Genes: SEED_fig_666_1451_peg_4424 or SEED_fig_666_1451_peg_4811

143. Cardiolipin hydrolase (periplasm, n-C14:1)
   Cardiolipin (tetratetradec-7-enoyl, n-C14:1) + H2O -> H+ + 1,2-ditetradec-7-enoyl-sn-glycerol 3-phosphate + Phosphatidylglycerol (ditetradec-7-enoyl, n-C14:1)  (periplasm)

144. Phospholipase A1 (phosphatidate, n-C14:1) (periplasm), EC 3.1.1.32
   H2O + 1,2-ditetradec-7-enoyl-sn-glycerol 3-phosphate -> 2-tetradec-7-enoyl-sn-glycerol 3-phosphate + Tetradecenoate (n-C14:1)  (periplasm)
   Genes: SEED_fig_666_1451_peg_5527

145. Phospholipase A2 (phosphatidate, n-C14:1) (periplasm), EC 3.1.1.4
   H2O + 1,2-ditetradec-7-enoyl-sn-glycerol 3-phosphate -> 1-tetradec-7-enoyl-sn-glycerol 3-phosphate + H+ + Tetradecenoate (n-C14:1)  (periplasm)
   Genes: SEED_fig_666_1451_peg_5527

146. Lysophospholipase L1 (2-acylglycerophosphotidate, n-C14:1) (periplasm), EC 3.1.1.5
   1-tetradec-7-enoyl-sn-glycerol 3-phosphate + H2O -> Glycerol 3-phosphate + H+ + Tetradecenoate (n-C14:1)  (periplasm)
   Genes: SEED_fig_666_1451_peg_4510

147. Phospholipase A1 (phosphatidylglycerol, n-C14:1) (periplasm)
   H2O + Phosphatidylglycerol (ditetradec-7-enoyl, n-C14:1) -> 2-Acyl-sn-glycero-3-phosphoglycerol (n-C14:1) + H+ + Tetradecenoate (n-C14:1)  (periplasm)
   Genes: SEED_fig_666_1451_peg_5527

148. Phospholipase A2 (phosphatidylglycerol, n-C14:1) (periplasm)
   H2O + Phosphatidylglycerol (ditetradec-7-enoyl, n-C14:1) -> 1-Acyl-sn-glycero-3-phosphoglycerol (n-C14:1) + H+ + Tetradecenoate (n-C14:1)  (periplasm)
   Genes: SEED_fig_666_1451_peg_5527

149. Lysophospholipase L1 (2-acylglycerophosphoglycerol, n-C14:1) (periplasm)
   1-Acyl-sn-glycero-3-phosphoglycerol (n-C14:1) + H2O -> Glycerophosphoglycerol + H+ + Tetradecenoate (n-C14:1)  (periplasm)
   Genes: SEED_fig_666_1451_peg_4510

150. Cardiolipin synthase (periplasmic, n-C16:0)
   2 Phosphatidylglycerol (dihexadecanoyl, n-C16:0) <-> Cardiolipin (tetrahexadecanoyl, n-C16:0) + Glycerol  (periplasm)
   Genes: SEED_fig_666_1451_peg_4424 or SEED_fig_666_1451_peg_4811

151. Cardiolipin hydrolase (periplasm, n-C16:0)
   Cardiolipin (tetrahexadecanoyl, n-C16:0) + H2O -> H+ + 1,2-dihexadecanoyl-sn-glycerol 3-phosphate + Phosphatidylglycerol (dihexadecanoyl, n-C16:0)  (periplasm)

152. Phospholipase A1 (phosphatidate, n-C16:0) (periplasm), EC 3.1.1.32
   H2O + 1,2-dihexadecanoyl-sn-glycerol 3-phosphate -> 2-hexadecanoyl-sn-glycerol 3-phosphate + Hexadecanoate (n-C16:0)  (periplasm)
   Genes: SEED_fig_666_1451_peg_5527

153. Phospholipase A2 (phosphatidate, n-C16:0) (periplasm), EC 3.1.1.4
   H2O + 1,2-dihexadecanoyl-sn-glycerol 3-phosphate -> 1-hexadecanoyl-sn-glycerol 3-phosphate + H+ + Hexadecanoate (n-C16:0)  (periplasm)
   Genes: SEED_fig_666_1451_peg_5527

154. Lysophospholipase L1 (2-acylglycerophosphotidate, n-C16:0) (periplasm), EC 3.1.1.5
   1-hexadecanoyl-sn-glycerol 3-phosphate + H2O -> Glycerol 3-phosphate + H+ + Hexadecanoate (n-C16:0)  (periplasm)
   Genes: SEED_fig_666_1451_peg_4510

155. Phospholipase A1 (phosphatidylglycerol, n-C16:0) (periplasm)
   H2O + Phosphatidylglycerol (dihexadecanoyl, n-C16:0) -> 2-Acyl-sn-glycero-3-phosphoglycerol (n-C16:0) + H+ + Hexadecanoate (n-C16:0)  (periplasm)
   Genes: SEED_fig_666_1451_peg_5527

156. Phospholipase A2 (phosphatidylglycerol, n-C16:0) (periplasm)
   H2O + Phosphatidylglycerol (dihexadecanoyl, n-C16:0) -> 1-Acyl-sn-glycero-3-phosphoglycerol (n-C16:0) + H+ + Hexadecanoate (n-C16:0)  (periplasm)
   Genes: SEED_fig_666_1451_peg_5527

157. Lysophospholipase L1 (2-acylglycerophosphoglycerol, n-C16:0) (periplasm)
   1-Acyl-sn-glycero-3-phosphoglycerol (n-C16:0) + H2O -> Glycerophosphoglycerol + H+ + Hexadecanoate (n-C16:0)  (periplasm)
   Genes: SEED_fig_666_1451_peg_4510

158. Cardiolipin synthase (periplasmic, n-C16:1)
   2 Phosphatidylglycerol (dihexadec-9-enoyl, n-C16:1) <-> Cardiolipin (tetrahexadec-9-enoyl, n-C16:1) + Glycerol  (periplasm)
   Genes: SEED_fig_666_1451_peg_4424 or SEED_fig_666_1451_peg_4811

159. Cardiolipin hydrolase (periplasm, n-C16:1)
   Cardiolipin (tetrahexadec-9-enoyl, n-C16:1) + H2O -> H+ + 1,2-dihexadec-9-enoyl-sn-glycerol 3-phosphate + Phosphatidylglycerol (dihexadec-9-enoyl, n-C16:1)  (periplasm)

160. Phospholipase A1 (phosphatidate, n-C16:1) (periplasm)
   H2O + 1,2-dihexadec-9-enoyl-sn-glycerol 3-phosphate -> 2-hexadec-9-enoyl-sn-glycerol 3-phosphate + Hexadecenoate (n-C16:1)  (periplasm)
   Genes: SEED_fig_666_1451_peg_5527

161. Phospholipase A2 (phosphatidate, n-C16:1) (periplasm)
   H2O + 1,2-dihexadec-9-enoyl-sn-glycerol 3-phosphate -> 1-hexadec-9-enoyl-sn-glycerol 3-phosphate + H+ + Hexadecenoate (n-C16:1)  (periplasm)
   Genes: SEED_fig_666_1451_peg_5527

162. Lysophospholipase L1 (2-acylglycerophosphotidate, n-C16:1) (periplasm)
   1-hexadec-9-enoyl-sn-glycerol 3-phosphate + H2O -> Glycerol 3-phosphate + H+ + Hexadecenoate (n-C16:1)  (periplasm)
   Genes: SEED_fig_666_1451_peg_4510

163. Phospholipase A1 (phosphatidylglycerol, n-C16:1) (periplasm)
   H2O + Phosphatidylglycerol (dihexadec-9-enoyl, n-C16:1) -> 2-Acyl-sn-glycero-3-phosphoglycerol (n-C16:1) + H+ + Hexadecenoate (n-C16:1)  (periplasm)
   Genes: SEED_fig_666_1451_peg_5527

164. Phospholipase A2 (phosphatidylglycerol, n-C16:1) (periplasm)
   H2O + Phosphatidylglycerol (dihexadec-9-enoyl, n-C16:1) -> 1-Acyl-sn-glycero-3-phosphoglycerol (n-C16:1) + H+ + Hexadecenoate (n-C16:1)  (periplasm)
   Genes: SEED_fig_666_1451_peg_5527

165. Lysophospholipase L1 (2-acylglycerophosphoglycerol, n-C16:1) (periplasm)
   1-Acyl-sn-glycero-3-phosphoglycerol (n-C16:1) + H2O -> Glycerophosphoglycerol + H+ + Hexadecenoate (n-C16:1)  (periplasm)
   Genes: SEED_fig_666_1451_peg_4510

166. Cardiolipin synthase (periplasmic, n-C18:0)
   2 Phosphatidylglycerol (dioctadecanoyl, n-C18:0) <-> Cardiolipin (tetraoctadecanoyl, n-C18:0) + Glycerol  (periplasm)
   Genes: SEED_fig_666_1451_peg_4424 or SEED_fig_666_1451_peg_4811

167. Cardiolipin hydrolase (periplasm, n-C18:0)
   Cardiolipin (tetraoctadecanoyl, n-C18:0) + H2O -> H+ + 1,2-dioctadecanoyl-sn-glycerol 3-phosphate + Phosphatidylglycerol (dioctadecanoyl, n-C18:0)  (periplasm)

168. Phospholipase A1 (phosphatidate, n-C18:0) (periplasm), EC 3.1.1.32
   H2O + 1,2-dioctadecanoyl-sn-glycerol 3-phosphate -> 2-octadecanoyl-sn-glycerol 3-phosphate + Octadecanoate (n-C18:0)  (periplasm)
   Genes: SEED_fig_666_1451_peg_5527

169. Phospholipase A2 (phosphatidate, n-C18:0) (periplasm), EC 3.1.1.4
   H2O + 1,2-dioctadecanoyl-sn-glycerol 3-phosphate -> 1-octadecanoyl-sn-glycerol 3-phosphate + H+ + Octadecanoate (n-C18:0)  (periplasm)
   Genes: SEED_fig_666_1451_peg_5527

170. Lysophospholipase L1 (2-acylglycerophosphotidate, n-C18:0) (periplasm), EC 3.1.1.5
   1-octadecanoyl-sn-glycerol 3-phosphate + H2O -> Glycerol 3-phosphate + H+ + Octadecanoate (n-C18:0)  (periplasm)
   Genes: SEED_fig_666_1451_peg_4510

171. Phospholipase A1 (phosphatidylglycerol, n-C18:0) (periplasm)
   H2O + Phosphatidylglycerol (dioctadecanoyl, n-C18:0) -> 2-Acyl-sn-glycero-3-phosphoglycerol (n-C18:0) + H+ + Octadecanoate (n-C18:0)  (periplasm)
   Genes: SEED_fig_666_1451_peg_5527

172. Phospholipase A2 (phosphatidylglycerol, n-C18:0) (periplasm)
   H2O + Phosphatidylglycerol (dioctadecanoyl, n-C18:0) -> 1-Acyl-sn-glycero-3-phosphoglycerol (n-C18:0) + H+ + Octadecanoate (n-C18:0)  (periplasm)
   Genes: SEED_fig_666_1451_peg_5527

173. Lysophospholipase L1 (2-acylglycerophosphoglycerol, n-C18:0) (periplasm)
   1-Acyl-sn-glycero-3-phosphoglycerol (n-C18:0) + H2O -> Glycerophosphoglycerol + H+ + Octadecanoate (n-C18:0)  (periplasm)
   Genes: SEED_fig_666_1451_peg_4510

174. Cardiolipin synthase (periplasmic, n-C18:1)
   2 Phosphatidylglycerol (dioctadec-11-enoyl, n-C18:1) <-> Cardiolipin (tetraoctadec-11-enoyl, n-C18:1) + Glycerol  (periplasm)
   Genes: SEED_fig_666_1451_peg_4424 or SEED_fig_666_1451_peg_4811

175. Cardiolipin hydrolase (periplasm, n-C18:1)
   Cardiolipin (tetraoctadec-11-enoyl, n-C18:1) + H2O -> H+ + 1,2-dioctadec-11-enoyl-sn-glycerol 3-phosphate + Phosphatidylglycerol (dioctadec-11-enoyl, n-C18:1)  (periplasm)

176. Phospholipase A1 (phosphatidate, n-C18:1) (periplasm)
   H2O + 1,2-dioctadec-11-enoyl-sn-glycerol 3-phosphate -> 2-octadec-11-enoyl-sn-glycerol 3-phosphate + Octadecenoate (n-C18:1)  (periplasm)
   Genes: SEED_fig_666_1451_peg_5527

177. Phospholipase A2 (phosphatidate, n-C18:1) (periplasm)
   H2O + 1,2-dioctadec-11-enoyl-sn-glycerol 3-phosphate -> 1-octadec-11-enoyl-sn-glycerol 3-phosphate + H+ + Octadecenoate (n-C18:1)  (periplasm)
   Genes: SEED_fig_666_1451_peg_5527

178. Lysophospholipase L1 (2-acylglycerophosphotidate, n-C18:1) (periplasm)
   1-octadec-11-enoyl-sn-glycerol 3-phosphate + H2O -> Glycerol 3-phosphate + H+ + Octadecenoate (n-C18:1)  (periplasm)
   Genes: SEED_fig_666_1451_peg_4510

179. Phospholipase A1 (phosphatidylglycerol, n-C18:1) (periplasm)
   H2O + Phosphatidylglycerol (dioctadec-11-enoyl, n-C18:1) -> 2-Acyl-sn-glycero-3-phosphoglycerol (n-C18:1) + H+ + Octadecenoate (n-C18:1)  (periplasm)
   Genes: SEED_fig_666_1451_peg_5527

180. Phospholipase A2 (phosphatidylglycerol, n-C18:1) (periplasm)
   H2O + Phosphatidylglycerol (dioctadec-11-enoyl, n-C18:1) -> 1-Acyl-sn-glycero-3-phosphoglycerol (n-C18:1) + H+ + Octadecenoate (n-C18:1)  (periplasm)
   Genes: SEED_fig_666_1451_peg_5527

181. Lysophospholipase L1 (2-acylglycerophosphoglycerol, n-C18:1) (periplasm)
   1-Acyl-sn-glycero-3-phosphoglycerol (n-C18:1) + H2O -> Glycerophosphoglycerol + H+ + Octadecenoate (n-C18:1)  (periplasm)
   Genes: SEED_fig_666_1451_peg_4510

182. Phosphatidylglycerol phosphate phosphatase (periplasm, n-C14:0)
   H2O + Phosphatidylglycerophosphate (ditetradecanoyl, n-C14:0) -> Phosphatidylglycerol (ditetradecanoyl, n-C14:0) + Phosphate  (periplasm)
   Genes: SEED_fig_666_1451_peg_2610

183. Phosphatidylglycerol phosphate phosphatase (periplasm, n-C14:1)
   H2O + Phosphatidylglycerophosphate (ditetradec-7-enoyl, n-C14:1) -> Phosphatidylglycerol (ditetradec-7-enoyl, n-C14:1) + Phosphate  (periplasm)
   Genes: SEED_fig_666_1451_peg_2610

184. Phosphatidylglycerol phosphate phosphatase (periplasm, n-C16:0), EC 3.1.3.27
   H2O + Phosphatidylglycerophosphate (dihexadecanoyl, n-C16:0) -> Phosphatidylglycerol (dihexadecanoyl, n-C16:0) + Phosphate  (periplasm)
   Genes: SEED_fig_666_1451_peg_2610

185. Phosphatidylglycerol phosphate phosphatase (periplasm, n-C16:1), EC 3.1.3.27
   H2O + Phosphatidylglycerophosphate (dihexadec-9-enoyl, n-C16:1) -> Phosphatidylglycerol (dihexadec-9-enoyl, n-C16:1) + Phosphate  (periplasm)
   Genes: SEED_fig_666_1451_peg_2610

186. Phosphatidylglycerol phosphate phosphatase (periplasm, n-C18:0), EC 3.1.3.27
   H2O + Phosphatidylglycerophosphate (dioctadecanoyl, n-C18:0) -> Phosphatidylglycerol (dioctadecanoyl, n-C18:0) + Phosphate  (periplasm)
   Genes: SEED_fig_666_1451_peg_2610

187. Phosphatidylglycerol phosphate phosphatase (periplasm, n-C18:1), EC 3.1.3.27
   H2O + Phosphatidylglycerophosphate (dioctadec-11-enoyl, n-C18:1) -> Phosphatidylglycerol (dioctadec-11-enoyl, n-C18:1) + Phosphate  (periplasm)
   Genes: SEED_fig_666_1451_peg_2610

188. Phospholipase A1 (phosphatidylethanolamine, n-C12:0) (periplasm)
   H2O + Phosphatidylethanolamine (didodecanoyl, n-C12:0) -> 2-Acyl-sn-glycero-3-phosphoethanolamine (n-C12:0) + Dodecanoate (n-C12:0) + H+  (periplasm)
   Genes: SEED_fig_666_1451_peg_5527

189. Phospholipase A1 (phosphatidylethanolamine, n-C14:0) (periplasm)
   H2O + Phosphatidylethanolamine (ditetradecanoyl, n-C14:0) -> 2-Acyl-sn-glycero-3-phosphoethanolamine (n-C14:0) + H+ + Tetradecanoate (n-C14:0)  (periplasm)
   Genes: SEED_fig_666_1451_peg_5527

190. Phospholipase A1 (phosphatidylethanolamine, n-C14:1) (periplasm)
   H2O + Phosphatidylethanolamine (ditetradec-7-enoyl, n-C14:1) -> 2-Acyl-sn-glycero-3-phosphoethanolamine (n-C14:1) + H+ + Tetradecenoate (n-C14:1)  (periplasm)
   Genes: SEED_fig_666_1451_peg_5527

191. Phospholipase A1 (phosphatidylethanolamine, n-C16:0) (periplasm), EC 3.1.1.32
   H2O + Phosphatidylethanolamine (dihexadecanoyl, n-C16:0) -> 2-Acyl-sn-glycero-3-phosphoethanolamine (n-C16:0) + H+ + Hexadecanoate (n-C16:0)  (periplasm)
   Genes: SEED_fig_666_1451_peg_5527

192. Phospholipase A1 (phosphatidylethanolamine, n-C16:1) (periplasm)
   H2O + Phosphatidylethanolamine (dihexadec-9enoyl, n-C16:1) -> 2-Acyl-sn-glycero-3-phosphoethanolamine (n-C16:1) + H+ + Hexadecenoate (n-C16:1)  (periplasm)
   Genes: SEED_fig_666_1451_peg_5527

193. Phospholipase A1 (phosphatidylethanolamine, n-C18:0) (periplasm), EC 3.1.1.32
   H2O + Phosphatidylethanolamine (dioctadecanoyl, n-C18:0) -> 2-Acyl-sn-glycero-3-phosphoethanolamine (n-C18:0) + H+ + Octadecanoate (n-C18:0)  (periplasm)
   Genes: SEED_fig_666_1451_peg_5527

194. Phospholipase A1 (phosphatidylethanolamine, n-C18:1) (periplasm)
   H2O + Phosphatidylethanolamine (dioctadec-11-enoyl, n-C18:1) -> 2-Acyl-sn-glycero-3-phosphoethanolamine (n-C18:1) + H+ + Octadecenoate (n-C18:1)  (periplasm)
   Genes: SEED_fig_666_1451_peg_5527

195. Phospholipase A2 (phosphatidylethanolamine, n-C12:0) (periplasm)
   H2O + Phosphatidylethanolamine (didodecanoyl, n-C12:0) -> 1-Acyl-sn-glycero-3-phosphoethanolamine (n-C12:0) + Dodecanoate (n-C12:0) + H+  (periplasm)
   Genes: SEED_fig_666_1451_peg_5527

196. Lysophospholipase L1 (2-acylglycerophosphoethanolamine, n-C12:0) (periplasm)
   1-Acyl-sn-glycero-3-phosphoethanolamine (n-C12:0) + H2O -> Dodecanoate (n-C12:0) + Sn-Glycero-3-phosphoethanolamine + H+  (periplasm)
   Genes: SEED_fig_666_1451_peg_4510

197. Phospholipase A2 (phosphatidylethanolamine, n-C14:0) (periplasm)
   H2O + Phosphatidylethanolamine (ditetradecanoyl, n-C14:0) -> 1-Acyl-sn-glycero-3-phosphoethanolamine (n-C14:0) + H+ + Tetradecanoate (n-C14:0)  (periplasm)
   Genes: SEED_fig_666_1451_peg_5527

198. Lysophospholipase L1 (2-acylglycerophosphoethanolamine, n-C14:0) (periplasm)
   1-Acyl-sn-glycero-3-phosphoethanolamine (n-C14:0) + H2O -> Sn-Glycero-3-phosphoethanolamine + H+ + Tetradecanoate (n-C14:0)  (periplasm)
   Genes: SEED_fig_666_1451_peg_4510

199. Phospholipase A2 (phosphatidylethanolamine, n-C14:1) (periplasm)
   H2O + Phosphatidylethanolamine (ditetradec-7-enoyl, n-C14:1) -> 1-Acyl-sn-glycero-3-phosphoethanolamine (n-C14:1) + H+ + Tetradecenoate (n-C14:1)  (periplasm)
   Genes: SEED_fig_666_1451_peg_5527

200. Lysophospholipase L1 (2-acylglycerophosphoethanolamine, n-C14:1) (periplasm)
   1-Acyl-sn-glycero-3-phosphoethanolamine (n-C14:1) + H2O -> Sn-Glycero-3-phosphoethanolamine + H+ + Tetradecenoate (n-C14:1)  (periplasm)
   Genes: SEED_fig_666_1451_peg_4510

201. Phospholipase A2 (phosphatidylethanolamine, n-C16:0) (periplasm)
   H2O + Phosphatidylethanolamine (dihexadecanoyl, n-C16:0) -> 1-Acyl-sn-glycero-3-phosphoethanolamine (n-C16:0) + H+ + Hexadecanoate (n-C16:0)  (periplasm)
   Genes: SEED_fig_666_1451_peg_5527

202. Lysophospholipase L1 (2-acylglycerophosphoethanolamine, n-C16:0) (periplasm)
   1-Acyl-sn-glycero-3-phosphoethanolamine (n-C16:0) + H2O -> Sn-Glycero-3-phosphoethanolamine + H+ + Hexadecanoate (n-C16:0)  (periplasm)
   Genes: SEED_fig_666_1451_peg_4510

203. Phospholipase A2 (phosphatidylethanolamine, n-C16:1) (periplasm)
   H2O + Phosphatidylethanolamine (dihexadec-9enoyl, n-C16:1) -> 1-Acyl-sn-glycero-3-phosphoethanolamine (n-C16:1) + H+ + Hexadecenoate (n-C16:1)  (periplasm)
   Genes: SEED_fig_666_1451_peg_5527

204. Lysophospholipase L1 (2-acylglycerophosphoethanolamine, n-C16:1) (periplasm)
   1-Acyl-sn-glycero-3-phosphoethanolamine (n-C16:1) + H2O -> Sn-Glycero-3-phosphoethanolamine + H+ + Hexadecenoate (n-C16:1)  (periplasm)
   Genes: SEED_fig_666_1451_peg_4510

205. Phospholipase A2 (phosphatidylethanolamine, n-C18:0) (periplasm)
   H2O + Phosphatidylethanolamine (dioctadecanoyl, n-C18:0) -> 1-Acyl-sn-glycero-3-phosphoethanolamine (n-C18:0) + H+ + Octadecanoate (n-C18:0)  (periplasm)
   Genes: SEED_fig_666_1451_peg_5527

206. Lysophospholipase L1 (2-acylglycerophosphoethanolamine, n-C18:0) (periplasm)
   1-Acyl-sn-glycero-3-phosphoethanolamine (n-C18:0) + H2O -> Sn-Glycero-3-phosphoethanolamine + H+ + Octadecanoate (n-C18:0)  (periplasm)
   Genes: SEED_fig_666_1451_peg_4510

207. Phospholipase A2 (phosphatidylethanolamine, n-C18:1) (periplasm)
   H2O + Phosphatidylethanolamine (dioctadec-11-enoyl, n-C18:1) -> 1-Acyl-sn-glycero-3-phosphoethanolamine (n-C18:1) + H+ + Octadecenoate (n-C18:1)  (periplasm)
   Genes: SEED_fig_666_1451_peg_5527

208. Lysophospholipase L1 (2-acylglycerophosphoethanolamine, n-C18:1) (periplasm)
   1-Acyl-sn-glycero-3-phosphoethanolamine (n-C18:1) + H2O -> Sn-Glycero-3-phosphoethanolamine + H+ + Octadecenoate (n-C18:1)  (periplasm)
   Genes: SEED_fig_666_1451_peg_4510